# Cardiolipin Biosynthesis CL(i-14:0/i-13:0/i-21:0/a-25:0) (SMP0062243, PW063195)

Organism: Homo sapiens
Category: Disease

## Summary
Cardiolipin (CL) is an important component of the inner mitochondrial membrane where it constitutes about 20% of the total lipid composition. It is essential for the optimal function of numerous enzymes that are involved in mitochondrial energy metabolism. (Wikipedia) Cardiolipin biosynthesis occurs mainly in the mitochondria, but there also exists an alternative synthesis route for CDP-diacylglycerol that takes place in the endoplasmic reticulum. This second route may supplement this pathway. All membrane-localized enzymes are coloured dark green in the image. First, dihydroxyacetone phosphate (or glycerone phosphate) from glycolysis is used by the cytosolic enzyme glycerol-3-phosphate dehydrogenase [NAD(+)] to synthesize sn-glycerol 3-phosphate. Second, the mitochondrial outer membrane enzyme glycerol-3-phosphate acyltransferase esterifies an acyl-group to the sn-1 position of sn-glycerol 3-phosphate to form 1-acyl-sn-glycerol 3-phosphate (lysophosphatidic acid or LPA). Third, the enzyme 1-acyl-sn-glycerol-3-phosphate acyltransferase converts LPA into phosphatidic acid (PA or 1,2-diacyl-sn-glycerol 3-phosphate) by esterifying an acyl-group to the sn-2 position of the glycerol backbone. PA is then transferred to the inner mitochondrial membrane to continue cardiolipin synthesis. Fourth, magnesium-dependent phosphatidate cytidylyltransferase catalyzes the conversion of PA into CDP-diacylglycerol. Fifth, CDP-diacylglycerol--glycerol-3-phosphate 3-phosphatidyltransferase synthesizes phosphatidylglycerophosphate (PGP). Sixth, phosphatidylglycerophosphatase and protein-tyrosine phosphatase dephosphorylates PGP to form phosphatidylglycerol (PG). Last, cardiolipin synthase catalyzes the synthesis of cardiolipin by transferring a phosphatidyl group from a second CDP-diacylglycerol to PG. It requires a divalent metal cation cofactor. Newly synthesized cardiolipins undergo remodeling, a process carried out by the enzyme tafazzin. A mutated tafazzin gene disrupts this post-synthetic remodeling and causes Barth syndrome (BTHS), an X-linked human disease (PMID: 16973164). BTHS patients seem to lack acyl specificity and consequently, many potential cardiolipin species can exist (PMID: 16226238).

## Proteins
Phosphatidate cytidylyltransferase 2 (CDS2, O95674); Cardiolipin synthase (CRLS1, Q9UJA2); CDP-diacylglycerol--glycerol-3-phosphate 3-phosphatidyltransferase, mitochondrial (PGS1, Q32NB8); Glycerol-3-phosphate acyltransferase 1, mitochondrial (GPAM, Q9HCL2); Glycerol-3-phosphate dehydrogenase [NAD(+)], cytoplasmic (GPD1, P21695); Phosphatidylglycerophosphatase and protein-tyrosine phosphatase 1 (PTPMT1, Q8WUK0); 1-acyl-sn-glycerol-3-phosphate acyltransferase epsilon (AGPAT5, Q9NUQ2)

## Metabolites
CDP-DG(i-14:0/i-13:0); CDP-DG(i-21:0/a-25:0); CL(i-14:0/i-13:0/i-21:0/a-25:0); Coenzyme A; Cytidine monophosphate; Cytidine triphosphate; Dihydroxyacetone phosphate; Glycerol 3-phosphate; Hydrogen Ion; Isotetradecanoyl-CoA; Isotridecanoyl-CoA; LPA(i-14:0/0:0); NAD; NADH; PA(i-14:0/i-13:0); PG(i-14:0/i-13:0); PGP(i-14:0/i-13:0); Phosphate; Pyrophosphate; Water

## Reactions
1. NADH + Dihydroxyacetone phosphate + Hydrogen Ion => NAD + Glycerol 3-phosphate; catalyst: Glycerol-3-phosphate dehydrogenase [NAD(+)], cytoplasmic (GPD1)
2. Isotetradecanoyl-CoA + Glycerol 3-phosphate => Coenzyme A + LPA(i-14:0/0:0); catalyst: Glycerol-3-phosphate acyltransferase 1, mitochondrial (GPAM)
3. LPA(i-14:0/0:0) + Isotridecanoyl-CoA => PA(i-14:0/i-13:0) + Coenzyme A; catalyst: 1-acyl-sn-glycerol-3-phosphate acyltransferase epsilon (AGPAT5)
4. PA(i-14:0/i-13:0) + Cytidine triphosphate => CDP-DG(i-14:0/i-13:0) + Pyrophosphate; catalyst: Phosphatidate cytidylyltransferase 2 (CDS2); EC 2.7.7.41
5. CDP-DG(i-14:0/i-13:0) + Glycerol 3-phosphate => Cytidine monophosphate + PGP(i-14:0/i-13:0); catalyst: CDP-diacylglycerol--glycerol-3-phosphate 3-phosphatidyltransferase, mitochondrial (PGS1); EC 2.7.8.5
6. Water + PGP(i-14:0/i-13:0) => PG(i-14:0/i-13:0) + Phosphate; catalyst: Phosphatidylglycerophosphatase and protein-tyrosine phosphatase 1 (PTPMT1)
7. PG(i-14:0/i-13:0) + CDP-DG(i-21:0/a-25:0) => Cytidine monophosphate + CL(i-14:0/i-13:0/i-21:0/a-25:0); catalyst: Cardiolipin synthase (CRLS1)

## Linked pathways
Glycolysis via Dihydroxyacetone phosphate

## References
PMID 16678169, PMID 21173190, PMID 22409430, PMID 18238778, PMID 16460752, PMID 24549054, PMID 7772607, PMID 14702039, PMID 17974005